Reactions with no subsystem in Streptococcus mitis
Subsystem of 28037.232 (emmamglass/PATHGENN), a genome-scale metabolic model of Streptococcus mitis. It holds 92 reactions and 89 genes.
Identifiers like vni:VIBNI_B0047 are KEGG genes, often of other species, which seem to stand in for this genome's matching genes.

- 3 H2O + NADP + H2S ⇌ NADPH + Sulfite + 5 H+ in the cytosol. Hydrogen Sulfide Nadp Oxidoreductase, encoded by vni:VIBNI_B0047 or rpc:RPC_0660.
- O-Acetyl-L-serine + H2S2O3 + trdrd ⇌ Acetate + H+ + Sulfite + L-Cysteine + trdox in the cytosol. O3-Acetyl-L-serine acetate-lyase (adding hydrogen sulfide) (EC 2.5.1.47, 2.5.1.49), encoded by smb:smi_2060 or sor:SOR_0849 or aqt:FN924_14105.
- ATP + Acetate + ACP ⇌ PPi + AMP + H+ + Acetyl-ACP in the cytosol. acetate:[acyl-carrier-protein] ligase (AMP-forming) (EC 6.2.1.35), no gene assigned.
- APS + trdrd ⇌ AMP + H+ + Sulfite + trdox in the cytosol. Amp,Sulfite:Thioredoxin-Disulfide Oxidoreductase(Adenosine-5'-Phosphosulfate-Forming) (EC 1.8.4.10), no gene assigned.
- L-Cysteine + O-Succinyl-L-homoserine → Cystathionine + Succinate + H+ in the cytosol. O-Succinylhomoserine (Thiol)-Lyase (EC 2.5.1.48), encoded by spd:SPD_1353.
- 0.05 L-Histidine + 0.5 L-Alanine + 0.25 L-Arginine + 0.5 L-Asparagine + 0.5 L-Aspartate + 0.05 L-Cysteine + 0.25 L-Glutamine + 0.5 L-Glutamate + 0.5 Glycine + 0.5 L-Isoleucine + 0.5 L-Leucine + 0.5 L-Lysine + 0.25 L-Methionine + 0.5 L-Phenylalanine + 0.25 L-Proline + 0.5 L-Serine + 0.5 L-Threonine + 0.05 L-Tryptophan + 0.25 L-Tyrosine + 0.5 L-Valine + H2O + 20 ATP → Protein biosynthesis + 20 ADP + 20 Phosphate in the cytosol. Protein biosynthesis, no gene assigned.
- 0.4 Protein biosynthesis + 0.15 RNA transcription + 0.05 DNA replication + 0.05 Lipid + 0.2 Cell Wall polymer + 0.2 Cofactor Pool + 20 H2O + 20 ATP → Biomass + 20 ADP + 20 Phosphate in the cytosol. Biomass Reaction, no gene assigned.
- 2 S-Adenosyl-L-methionine + Cobalt-precorrin 6B ⇌ Cobalt-precorrin 8 + 2 S-Adenosyl-homocysteine + CO2 + H+ in the cytosol. precorrin-6Y C5,15-methyltransferase (decarboxylating) (EC 2.1.1.132), encoded by mif:Metin_0155 or metb:AW729_06750.
- tRNA uridine + C15812 + ATP ⇌ tRNA containing s2U + C15811 + PPi + AMP in the cytosol. [enzyme]-S-sulfanylcysteine:tRNA-uridine sulfurtransferase(ATP-hydrolysing) (EC 2.8.1.4), encoded by snv:SPNINV200_01180.
- Monocarboxylic acid amide + H2O ⇌ Carboxylic acid + NH3 in the cytosol. Monocarboxylic acid amide amidohydrolase (EC 3.5.1.4), encoded by vei:Veis_0353 or lagg:B0E33_10030 or fbt:D770_25305.
- Adenylylselenate + ATP ⇌ 3'-Phosphoadenylylselenate + ADP + H+ in the cytosol. ATP:adenylylsulfate 3'-phosphotransferase (EC 2.7.1.25), encoded by rpe:RPE_1761 or cfm:BJL90_12025 or gur:Gura_3828 or eol:Emtol_2060 or rpd:RPD_1153 or fer:FNB15_04195 or bvl:BF3285c1_0489 or bob:GN304_01215.
- Base Q + tRNA guanine ⇌ tRNA queuine + Guanine in the cytosol. tRNA-guanine:queuine tRNA-ribosyltransferase (EC 2.4.2.29), encoded by spv:SPH_2213 or psf:PSE_3210.
- H2O + Adenosine 3-5-bisphosphate → Phosphate + AMP in the cytosol. 3'(2'),5'-BISPHOSPHATE-NUCLEOTIDASE-RXN (EC 3.1.3.7), encoded by dal:Dalk_2742 or sgw:D7D53_02690 or roc:HF520_08895.
- Purine + Ribose 1-phosphate → Nebularine + Phosphate in the cytosol. Purine-Nucleoside:Phosphate Ribosyltransferase (EC 2.4.2.1), encoded by smb:smi_0879 or sgw:D7D53_03290.
- N-Acetylmuramoyl-Ala + H2O ⇌ N-Acetyl-D-muramoate + L-Alanine in the cytosol. N-Acetylmuramoyl-Ala amidohydrolase (EC 3.5.1.28), encoded by dpm:FNV33_04275 or stn:STND_1949 or aoe:Clos_2439 or lji:ELX58_00760 or cbut:ATN24_10650 or roc:HF520_02550 or bhan:CGC63_04110 or snu:SPNA45_00339 or thl:TEH_08900 or ssuy:YB51_3435 or cdy:F3K33_24735 or aur:HMPREF9243_1865.
- NAD + Dihydrolipoamide ⇌ Lipoamide + NADH + H+ in the cytosol. Dihydrolipoamide Dehydrogenase (EC 1.8.1.4), encoded by strn:SNAG_0996.
- Pyruvate + H+ + Lipoamide → CO2 + S-Acetyldihydrolipoamide in the cytosol. PYRUVATEDECARB-RXN (EC 1.2.4.1), encoded by sgo:SGO_1132 or sor:SOR_0987.
- H+ + 3-Methyl-2-oxobutanoate + Lipoamide → S-(2-Methylpropionyl)-dihydrolipoamide + CO2 in the cytosol. 3-Methyl-2-Oxobutanoate:Lipoamide Oxidoreductase(Decarboxylating And Acceptor-2-Methylpropanoylating) (EC 1.2.4.4), encoded by sta:STHERM_c19760.
- 2-Oxo-3-methylvalerate + H+ + Lipoamide ⇌ S-(2-Methylbutanoyl)-dihydrolipoamide + CO2 in the cytosol. 2-oxoisovalerate dehydrogenase, putative / 3-methyl-2-oxobutanoate dehydrogenase, putative / branched-chain alpha-keto acid dehydrogenase E1 alpha subunit, putative (EC 1.2.4.4), encoded by sta:STHERM_c19760.
- (2Z,6Z,10Z,14Z,18Z,22Z,26Z,30Z,34E,38E)-3,7,11,15,19,23,27,31,35,39,43-undecamethyltetratetraconta-2,6,10,14,18,22,26,30,34,38,42-undecaen-1-yl phosphate + UDP-glucose ⇌ alpha-D-Glucopyranosyl-diphospho-ditrans,octacis-undecaprenol + UMP in the cytosol. UDP-glucose:ditrans,octacis-undecaprenyl-phosphate glucose phosphotransferase (EC 2.7.8.31), encoded by pbor:BSF38_00473 or hni:W911_04430.
- 2 GTP ⇌ 2 PPi + 2 H+ + cdiGMP in the cytosol. Pled (EC 2.7.7.65), encoded by vai:BU251_08530 or csq:CSCA_1240 or asoc:CB4_03438 or mev:Metev_1159 or gba:J421_2715 or wsu:WS0344 or pseg:D3H65_14115 or sphn:BV902_20090 or afl:Aflv_1936 or avi:Avi_1750.
- cdiGMP + H2O ⇌ 5'-Phosphoguanylyl(3'->5')guanosine + H+ in the cytosol. Phosphodiesterase (Misleading) (EC 3.1.4.52), encoded by vqi:CCZ37_04540.
- Selenomethionine + H2O + ATP ⇌ Se-Adenosylselenomethionine + Phosphate + PPi + H+ in the cytosol. Atp:L-Selenomethione S-Adenosyltransferase (EC 2.5.1.6), encoded by ski:D7D50_07025.
- Riboflavin + NADH + 2 H+ ⇌ Reduced riboflavin + NAD in the cytosol. Reduced-Riboflavin:Nad+ Oxidoreductase (EC 1.5.1.30, 1.5.1.41), encoded by lpw:LpgJCM5343_16820 or lpw:LpgJCM5343_16810 or lga:LGAS_1750.
- FAD + NADH + H+ ⇌ FADH2 + NAD in the cytosol. Fadh2:Nad+ Oxidoreductase (EC 1.5.1.37), encoded by lpw:LpgJCM5343_16820 or lpw:LpgJCM5343_16810 or lga:LGAS_1750.
- N-Acetyl-beta-D-glucosamine + ATP ⇌ 2-acetamido-2-deoxy-1-O-phosphonato-alpha-D-glucopyranose + ADP + H+ in the cytosol. ATP:N-acetyl-D-glucosamine 1-phosphotransferase (EC 2.7.1.162), encoded by sgn:SGRA_0649.
- UDP-L-arabinofuranose ⇌ UDP-L-arabinose in the cytosol. Os03g0599800 protein (EC 5.4.99.30), encoded by ssob:DK181_05665.
- NAD + 4-(Phosphonooxy)-threonine → NADH + CO2 + 3-Amino-2-oxopropyl phosphate in the cytosol. 4-(phosphonooxy)threonine:NAD oxidoreductase (EC 1.1.1.262), encoded by rhj:HZY79_12550.
- H2O + 1,3-Bisphospho-D-glycerate → Phosphate + H+ + 3-Phosphoglycerate in the cytosol. Acylphosphatase (EC 3.6.1.7), encoded by spn:SP_1974.
- NADH + H+ + Oxidized glutathione ⇌ NAD + 2 GSH in the cytosol. glutathione-disulfide reductase (EC 1.8.1.7), encoded by std:SPPN_04015 or llm:llmg_2331.
- 1,2-Diacyl-3-O-(alpha-D-glucopyranosyl)-sn-glycerol + UDP-glucose ⇌ Glcalpha1->2Glcalpha1->3acyl2Gro + UDP in the cytosol. Udp-Glucose:1,2-Diacyl-3-O-(Alpha-D-Glucopyranosyl)-Sn-Glycerol (1->2) Glucosyltransferase (EC 2.4.1.208), encoded by efu:HMPREF0351_10963.
- dTDPglucose ⇌ dTDP-galactose in the cytosol. dTDPglucose 4-epimerase (EC 5.1.3.2), encoded by smb:smi_0341 or spv:SPH_1720.
- ATP + D-Fructose ⇌ ADP + H+ + D-fructose-6-phosphate in the cytosol. Fructokinase (EC 2.7.1.1, 2.7.1.4), encoded by snt:SPT_1659.
- 5beta-Cholestane-3alpha,7alpha,26-triol + NAD ⇌ 3alpha,7alpha-Dihydroxy-5beta-cholestan-26-al + NADH + H+ in the cytosol. rxn03282 (EC 1.1.1.1), encoded by std:SPPN_10495 or ste:STER_0949.
- tRNA with a 3' cytidine + CTP ⇌ tRNA with a 3' CC + PPi + H+ in the cytosol. CTP:tRNA cytidylyltransferase (EC 2.7.7.72), encoded by std:SPPN_07630 or cni:Calni_0967 or bbev:BBEV_1179.
- tRNA with a 3' CC + ATP ⇌ tRNA with a 3' CCA end + PPi + H+ in the cytosol. ATP:tRNA adenylyltransferase (EC 2.7.7.72), encoded by std:SPPN_07630 or cni:Calni_0967 or bbev:BBEV_1179.
- [Protein]-L-serine + UDP-N-acetylglucosamine ⇌ [Protein]-3-O-(N-acetyl-D-glucosaminyl)-L-serine + UDP in the cytosol. UDP-N-acetyl-D-glucosamine:protein-O-beta-N-acetyl-D-glucosaminyl transferase (EC 2.4.1.255), encoded by puf:UFO1_2904.
- Pyruvate + 2-Hydroxyethyl-ThPP ⇌ TPP + (2S)-2-hydroxy-2-methyl-3-oxobutanoate in the cytosol. (S)-2-Acetolactate pyruvate-lyase (carboxylating) (EC 2.2.1.6), encoded by smb:smi_1825 or spn:SP_0446.
- 2-Oxobutyrate + 2-Hydroxyethyl-ThPP ⇌ TPP + 2-Aceto-2-hydroxybutanoate in the cytosol. (S)-2-Aceto-2-hydroxybutanoate pyruvate-lyase (carboxylating) (EC 2.2.1.6), encoded by smb:smi_1825 or spn:SP_0446.
- Pyruvate + 2-Hydroxyethyl-ThPP ⇌ TPP + ALCTT in the cytosol. 2-Acetolactate pyruvate-lyase (carboxylating) (EC 2.2.1.6), encoded by smb:smi_1825 or spn:SP_0446.
- Starch ⇌ Dextrin in the cytosol. Alpha-Amylase, Amy3, Putative / 1,4-Alpha-D-Glucan Glucanohydrolase, Putative (EC 3.2.1.1), encoded by smb:smi_0750.
- 2-Dehydro-D-galactonate + NADP ⇌ 2,5-diketo-D-gluconate + NADPH + H+ in the cytosol. 2-dehydro-L-idonate:NADP+ 5-oxidoreductase (EC 1.1.1.274), encoded by strc:AA958_28790.
- NADP + 6-O-phosphonato-alpha-D-glucopyranose ⇌ NADPH + H+ + 6-phospho-D-glucono-1-5-lactone in the cytosol. Glucose 6-Phosphate Dehydrogenase (G6P-A) (EC 1.1.1.49), encoded by std:SPPN_06055.
- Aldoxime ⇌ R-CN + H2O in the cytosol. Acetaldehyde oxime hydro-lyase (EC 4.99.1.5), encoded by noh:G5V57_16060.
- cellobiose 6-phoshate + H2O ⇌ beta-D-Glucose + beta-D-Glucose 6-phosphate in the cytosol. 6-Phospho-Beta-D-Glucosyl-(1->4)-D-Glucose 6-Phosphoglucohydrolase (EC 3.2.1.86), encoded by sni:INV104_02240.
- Cyanoglycoside + H2O ⇌ Cyanohydrin + D-Glucose in the cytosol. Cyanoglycoside glucohydrolase (EC 3.2.1.21), encoded by noa:BKM31_32915.
- Galactose + D-Glucose → LACT + H2O in the cytosol. B-Galactosidase (EC 3.2.1.108, 3.2.1.23), encoded by smb:smi_1534 or sgw:D7D53_05520.
- 3 Nitrite ⇌ Nitrate + 2 NO + H2O + H+ in the cytosol. Nitrite:Nitrite Oxidoreductase (EC 1.7.6.1), no gene assigned.
- 3 Reduced-flavodoxins + 4 O2 + 2 L-Arginine + 4 H+ ⇌ 2 Citrulline + 3 Oxidized-flavodoxins + 4 H2O + 2 NO in the cytosol. rxn40643_c (EC 1.14.14.47), no gene assigned.
- 10 2-Oxoglutarate + 10 L-Glutamine + 20 H+ + 7 Reducedferredoxin ⇌ 20 L-Glutamate + 7 Oxidizedferredoxin in the cytosol. L Glutamate Ferredoxin Oxidoreductase Transaminating, no gene assigned.
- H2O + dGTP ⇌ ADP + Phosphate + H+ in the cytosol. NTPase (EC 3.6.1.15), no gene assigned.
- H2O + NAD + L-Aspartate ⇌ NADH + NH3 + Oxaloacetate + H+ in the cytosol. L-aspartate:NAD+ oxidoreductase (deaminating) (EC 1.4.1.21), no gene assigned.
- O2 + 2 H+ + ABEE + NADH-P-OR-NOP ⇌ p-Aminophenol + H2O + CO2 + NAD(P)+ in the cytosol. 4-Aminobenzoate Hydroxylase (EC 1.14.13.27), no gene assigned.
- 1,2-Diacyl-sn-glycerol dihexadecanoyl + UDP-glucose ⇌ Monoglucosyl-1,2 dipalmitoylglycerol + UDP in the cytosol. palmitoyl-UDP-glucosyltransferase (monoglucosyl), no gene assigned.
- UDP-glucose + Monoglucosyl-1,2 dipalmitoylglycerol ⇌ Diglucosyl-1,2 dipalmitoylglycerol + UDP in the cytosol. palmitoyl-UDP-glucosyltransferase (diglucosyl), no gene assigned.
- 0.005 Phosphatidylglycerophosphate ditetradecanoyl + 0.005 Phosphatidylglycerophosphate dihexadecanoyl + 0.005 Phosphatidylglycerol dioctadecanoyl + 0.005 Diglucosyl-1,2 dipalmitoylglycerol + 0.005 Diglucosyl-1,2 dimyristoylglycerol + 0.005 Monoglucosyl-1,2 dipalmitoylglycerol + 0.005 Monoglucosyl-1,2 dimyristoylglycerol → Lipid in the cytosol. Lipid composition, no gene assigned.
- CDP-1,2-ditetradecanoylglycerol + H2O ⇌ 1,2-ditetradecanoyl-sn-glycerol 3-phosphate + CMP + H+ in the cytosol. CDP-Diacylglycerol pyrophostatase (n-C14:0) (EC 3.6.1.26), no gene assigned.
- 1-tetradecanoyl-sn-glycerol 3-phosphate + H+ + Myristoyl-ACP ⇌ 1,2-ditetradecanoyl-sn-glycerol 3-phosphate + ACP in the cytosol. 1-tetradecanoyl-sn-glycerol 3-phosphate O-acyltransferase (n-C14:0) (EC 2.3.1.51), no gene assigned.
- Glycerol-3-phosphate + Myristoyl-ACP ⇌ 1-tetradecanoyl-sn-glycerol 3-phosphate + ACP in the cytosol. glycerol-3-phosphate acyltransferase (C14:0) (EC 2.3.1.15), no gene assigned.
- ATP + 1,2-Diacyl-sn-glycerol ditetradecanoyl ⇌ ADP + 1,2-ditetradecanoyl-sn-glycerol 3-phosphate in the cytosol. diacylglycerol kinase (n-C14:0) (EC 2.7.1.107), no gene assigned.
- H2O + UDPMurAc(oyl-L-Ala-D-gamma-Glu-L-Lys-D-Ala-D-Ala) ⇌ UDP-N-acetylmuramoyl-L-alanyl-D-glutamyl-L-lysyl-D-alanine + D-Alanine in the cytosol. UDP-N-acetylmuramoyl-L-alanyl-gamma-D-glutamyl-L-lysyl-D-alanyl-D-alanine carboxypeptidase, no gene assigned.
- H2O + UDP-N-acetylmuramoyl-L-alanyl-D-glutamyl-L-lysyl-D-alanyl-D-alanine ⇌ UDP-N-acetylmuramoyl-L-alanyl-D-glutamyl-L-lysyl-D-alanine + D-Alanine in the cytosol. Udp-N-Acetylmuramoyl-L-Alanyl-Gamma-D-Glutamyl-L-Lysyl-D-Alanyl-D-Alanine Carboxypeptidase (EC 3.4.17.8), no gene assigned.
- CTP + Mevalonic acid ⇌ H+ + CDP + 5-phosphomevalonate in the cytosol. mevalonate kinase (ctp), no gene assigned.
- dATP + 0.5 dCTP + TTP + 0.5 dGTP + 4 ATP + H2O → DNA replication + 4 ADP + 4 Phosphate + PPi in the cytosol. DNA replication, no gene assigned.
- 0.5 CTP + 0.5 UTP + 2 ATP + 0.5 GTP + H2O → RNA transcription + 2 ADP + 2 Phosphate + PPi in the cytosol. RNA transcription, no gene assigned.
- UTP + Deoxyadenosine ⇌ UDP + H+ + dAMP in the cytosol. rxn47121_c, no gene assigned.
- N-Acetyl-beta-D-mannosaminyl-1,4-N-acetyl-D- glucosaminyldiphosphoundecaprenol + CDPglycerol → CMP + Teichoic acid in the cytosol. Teichoic acid biosynthesis, no gene assigned.
- 0.05 Teichoic acid + 1.5 generic peptidoglycan (mass) → Cell Wall polymer in the cytosol. Gram positive cell wall biosynthesis, no gene assigned.
- CDP-1,2-dihexadecanoylglycerol + H2O ⇌ CMP + H+ + 1,2-dihexadecanoyl-sn-glycerol 3-phosphate in the cytosol. CDP-Diacylglycerol pyrophostatase (n-C16:0) (EC 3.6.1.26), no gene assigned.
- 1,2-dihexadecanoyl-sn-glycerol 3-phosphate + H2O ⇌ Palmitate + 2-hexadecanoyl-sn-glycerol 3-phosphate + H+ in the cytosol. Phospholipase A1 (phosphatidate, n-C16:0) (periplasm) (EC 3.1.1.32), no gene assigned.
- H2O + 2-hexadecanoyl-sn-glycerol 3-phosphate ⇌ 2 H+ + Glycerol-3-phosphate + Palmitate in the cytosol. Lysophospholipase L2 (2-acylglycerophosphotidate, n-C16:0) (EC 3.1.1.5), no gene assigned.
- 1-octadecanoyl-sn-glycerol 3-phosphate + H2O ⇌ H+ + Glycerol-3-phosphate + ocdca in the cytosol. Lysophospholipase L1 (2-acylglycerophosphotidate, n-C18:0) (periplasm) (EC 3.1.1.5), no gene assigned.
- CDP-1,2-ditetradecanoylglycerol + Glycerol-3-phosphate ⇌ Phosphatidylglycerophosphate ditetradecanoyl + CMP in the cytosol. Phosphatidylglycerol synthase (n-C14:0) (EC 2.7.8.5), no gene assigned.
- CDP-1,2-dihexadecanoylglycerol + Glycerol-3-phosphate ⇌ Phosphatidylglycerophosphate dihexadecanoyl + CMP in the cytosol. Phosphatidylglycerol synthase (n-C16:0) (EC 2.7.8.5), no gene assigned.
- H2O + 1,2-dioctadecanoyl-sn-glycerol 3-phosphate ⇌ 2 H+ + ocdca + 1-octadecanoyl-sn-glycerol 3-phosphate in the cytosol. Phospholipase A2 (phosphatidate, n-C18:0) (periplasm) (EC 3.1.1.4), no gene assigned.
- ATP + 1,2-Diacyl-sn-glycerol dihexadecanoyl ⇌ ADP + 1,2-dihexadecanoyl-sn-glycerol 3-phosphate in the cytosol. diacylglycerol kinase (n-C16:0) (EC 2.7.1.107), no gene assigned.
- Undecaprenyl-diphospho-N-acetylmuramoyl-(N-acetylglucosamine)-L-alanyl-gamma-D-glutamyl-L-lysyl-D-alanyl-D-alanine + Undecaprenyl-diphospho-N-acetylmuramoyl--N-acetylglucosamine-L-ala-D-glu-meso-2-6-diaminopimeloyl-D-ala-D-ala + 4 ATP + H2O → generic peptidoglycan (mass) + Bactoprenyl diphosphate + 0.5 D-Alanine + 4 ADP + 4 Phosphate in the cytosol. Peptidoglycan synthesis, no gene assigned.
- 1,2-Diacyl-sn-glycerol ditetradecanoyl + UDP-glucose ⇌ UDP + Monoglucosyl-1,2 dimyristoylglycerol in the cytosol. myristoyl-UDP-glucosyltransferase (monoglucosyl), no gene assigned.
- Monoglucosyl-1,2 dimyristoylglycerol + UDP-glucose ⇌ Diglucosyl-1,2 dimyristoylglycerol + UDP in the cytosol. myristoyl-UDP-glucosyltransferase (diglucosyl), no gene assigned.
- O2 + 2 Nitrite → 2 H+ + 2 Nitrate in the cytosol. nitrite oxidase, no gene assigned.
- 40 H2O + 40 ATP + N2 + 12 Reduced-ferredoxins ⇌ 40 ADP + 40 Phosphate + 2 NH3 + 26 H+ + 3 H2 + 12 Oxidized-ferredoxins in the cytosol. rxn41598_c (EC 1.18.6.2), no gene assigned.
- O2 + Phenylacetyl-CoA + H2 ⇌ 1,2-Dihydroxy-1,2-dihydrophenylacetyl-CoA in the cytosol. Phenylacetyl-CoA oxygenase/reductase, no gene assigned.
- 1,2-Dihydroxy-1,2-dihydrophenylacetyl-CoA + 2 H2O + CoA ⇌ Acetyl-CoA + H+ + (3S)-3-Hydroxyadipyl-CoA + H2 in the cytosol. 1,2-Dihydroxy-1,2-dihydrophenylacetyl-CoA Hydratase/Isomerase/Ketothiolase complex, no gene assigned.
- Carboxybiotin-carboxyl-carrier protein + Acetyl-CoA ⇌ Holo-[carboxylase] + Malonyl-CoA in the cytosol. Acetyl-Coa Carboxylase (Biotin-Dependent) (EC 6.4.1.2), encoded by std:SPPN_02695 or std:SPPN_02700.
- Acetyl-CoA + H+ + Malonyl-CoA ⇌ CoA + CO2 + Acetoacetyl-CoA in the cytosol. Acetyl-Coa:Malonyl-Coa C-Acetyltransferase (Decarboxylating) (EC 2.3.1.194), no gene assigned.
- 14 NADPH + Acetyl-CoA + 20 H+ + 7 Malonyl-CoA → 6 H2O + 14 NADP + 8 CoA + 7 CO2 + Palmitate in the cytosol. B-Ketoacyl Synthetase (Palmitate, N-C16:0), no gene assigned.
- ATP + H2CO3 + Holo-[carboxylase] ⇌ ADP + Phosphate + H+ + Carboxybiotin-carboxyl-carrier protein in the cytosol. biotin carboxylase (EC 6.3.4.14), encoded by std:SPPN_02690.
- 8 NADH + PPi + AMP + 9 Acetyl-CoA + 9 H+ + 8 FADH2 → ocdca + 8 H2O + ATP + 8 NAD + 9 CoA + 8 FAD in the cytosol. Fatty acid oxidation (octadecanoate), no gene assigned.
- 0.005 Mn2+ + 0.005 K+ + 0.005 BIOT + 0.005 PAN + 0.005 Pyridoxol + 0.005 Folate + 0.005 Nicotinamide + 0.005 ABEE + 0.005 Riboflavin + 0.005 Thiamin + 0.005 Co2+ + 0.005 Mg + 0.005 Na+ + 0.005 Ca2+ + 0.005 Fe2+ + 0.005 Cl- + 0.005 Acetyl-CoA + 0.0005 CoA + 0.0005 FAD + 0.005 NAD + 0.005 NADH + 0.005 NADP + 0.005 NADPH + 0.005 ATP + 0.005 ADP + 0.5 Phosphate + 0.005 PPi + 0.005 GTP + 0.005 GDP → Cofactor Pool in the cytosol. Cofactor Pool, no gene assigned.
- H2O [extracellular] + ATP [cytosol] + 2 K+ [extracellular] + 3 Na+ [extracellular] ⇌ ADP [cytosol] + Phosphate [cytosol] + H+ [cytosol] + 2 K+ [cytosol] + 3 Na+ [cytosol]. Sodium Pump (EC 3.6.3.9, 7.2.2.l), no gene assigned.
- 2 Phosphatidylglycerol dioctadecanoyl ⇌ cardiolipin tetraoctadecanoyl + Glycerol in the cytosol. cardiolipin synthase (periplasmic, n-C18:0), no gene assigned.
- cardiolipin tetraoctadecanoyl + H2O ⇌ 1,2-dioctadecanoyl-sn-glycerol 3-phosphate + Phosphatidylglycerol dioctadecanoyl in the cytosol. cardiolipin hydrolase (periplasm, n-C18:0), no gene assigned.

Genes: vni:VIBNI_B0047, rpc:RPC_0660, mif:Metin_0155, metb:AW729_06750, snv:SPNINV200_01180, vei:Veis_0353, lagg:B0E33_10030, fbt:D770_25305, rpe:RPE_1761, cfm:BJL90_12025, gur:Gura_3828, eol:Emtol_2060, rpd:RPD_1153, fer:FNB15_04195, bvl:BF3285c1_0489, bob:GN304_01215, spv:SPH_2213, psf:PSE_3210, std:SPPN_02695, std:SPPN_02700, dal:Dalk_2742, sgw:D7D53_02690, roc:HF520_08895, smb:smi_0879, sgw:D7D53_03290, vqi:CCZ37_04540, dpm:FNV33_04275, stn:STND_1949, aoe:Clos_2439, lji:ELX58_00760, cbut:ATN24_10650, roc:HF520_02550, bhan:CGC63_04110, snu:SPNA45_00339, thl:TEH_08900, ssuy:YB51_3435, cdy:F3K33_24735, aur:HMPREF9243_1865, strn:SNAG_0996, pbor:BSF38_00473, hni:W911_04430, vai:BU251_08530, csq:CSCA_1240, asoc:CB4_03438, mev:Metev_1159, gba:J421_2715, wsu:WS0344, pseg:D3H65_14115, sphn:BV902_20090, afl:Aflv_1936, avi:Avi_1750, ski:D7D50_07025, lpw:LpgJCM5343_16820, lpw:LpgJCM5343_16810, lga:LGAS_1750, sgo:SGO_1132, sor:SOR_0987, sgn:SGRA_0649, ssob:DK181_05665, rhj:HZY79_12550, sta:STHERM_c19760, spn:SP_1974, std:SPPN_04015, llm:llmg_2331, smb:smi_2060, sor:SOR_0849, aqt:FN924_14105, efu:HMPREF0351_10963, smb:smi_0341, spv:SPH_1720, snt:SPT_1659, std:SPPN_10495, ste:STER_0949, spd:SPD_1353, std:SPPN_02690, std:SPPN_07630, cni:Calni_0967, bbev:BBEV_1179, puf:UFO1_2904, smb:smi_1825, spn:SP_0446, smb:smi_0750, smb:smi_1534, sgw:D7D53_05520, strc:AA958_28790, std:SPPN_06055, noh:G5V57_16060, sni:INV104_02240, noa:BKM31_32915